Monoterpenoid biosynthesis in Grimontia hollisae
Subsystem of 673.18 (emmamglass/ProbioticsAndWomensHealth), a genome-scale metabolic model of Grimontia hollisae. It holds 3 reactions and 1 gene.
The model file names no subsystems; reactions are grouped by the subsystem or pathway that their identifiers have in BiGG, VMH, KEGG or MetaCyc, so a group may be only a fragment of its pathway.

1. (-)-Limonene,NADPH:oxygen oxidoreductase (6-hydroxylating) (rxn01786_c), EC 1.14.13.48
   Limonene + NADPH + O2 + H+ => (-)-trans-Carveol + H2O + NADP  (cytosol)
   Genes: ag:AAC25032

2. Carveol Dehydrogenase (rxn19263_c), EC 1.1.1.243
   NADP + (-)-trans-Carveol <=> Carvol + NADPH + H+  (cytosol)
   Genes: ag:AAC25032

3. (-)-Limonene,NADPH:oxygen oxidoreductase (7-hydroxylating) (rxn01788_c), EC 1.14.13.49
   NADPH + O2 + H+ + Limonene => Perillyl alcohol + H2O + NADP  (cytosol)
   Genes: ag:AAC25032